Murein Recycling in Plasmodium falciparum 3D7
Subsystem of Plasmodium falciparum 3D7_GCF_000002765.6.faa (wupeng1998/PEAR), a genome-scale metabolic model of Plasmodium falciparum 3D7. It holds 3 reactions.
The model file names no subsystems; reactions are grouped by the subsystem or pathway that their identifiers have in BiGG, VMH, KEGG or MetaCyc, so a group may be only a fragment of its pathway.

1. Tetrapeptide (LalaDgluMdapDala) transport via ABC system (periplasm)
   L-alanine-D-glutamate-meso-2,6-diaminoheptanedioate-D-alanine [periplasm] + ATP [cytosol] + H2O [cytosol] -> L-alanine-D-glutamate-meso-2,6-diaminoheptanedioate-D-alanine [cytosol] + ADP [cytosol] + H+ [cytosol] + Phosphate [cytosol]

2. UDP-N-acetylmuramate:L-alanyl-gamma-D-glutamyl-meso-diaminopimelate-D-alanine ligase
   L-alanine-D-glutamate-meso-2,6-diaminoheptanedioate-D-alanine + ATP + UDP-N-acetylmuramate -> ADP + H+ + Phosphate + UDP-N-acetylmuramoyl-L-alanyl-D-gamma-glutamyl-meso-2,6-diaminopimelate-D-alanine  (cytosol)

3. UDP-N-acetylmuramoyl-L-alanyl-D-gamma-glutamyl-meso-2,6-diaminopimelate-D-alanine L,D-carboxypeptidase
   H2O + UDP-N-acetylmuramoyl-L-alanyl-D-gamma-glutamyl-meso-2,6-diaminopimelate-D-alanine -> D-Alanine + UDP-N-acetylmuramoyl-L-alanyl-D-gamma-glutamyl-meso-2,6-diaminopimelate  (cytosol)